One subsystem of blankName (saracardoso/Metabolic_Models), a genome-scale metabolic model of Homo sapiens: 61 reactions and 39 genes.

1. MAR01305, EC 1.14.99.1
   arachidonate + 2 O2 → prostaglandin G2  (endoplasmic reticulum)
   Genes: PTGS2 or PTGS1
   Evidence: PMID 4521806, 4776443 Closed in the default model.

2. MAR01307, EC 1.14.99.1
   2 H+ + prostaglandin G2 → H2O + prostaglandin H2  (endoplasmic reticulum)
   Genes: PTGS2 or PTGS1
   Evidence: PMID 4514999 Closed in the default model.

3. MAR01308, EC 5.3.99.4
   prostaglandin H2 → prostaglandin I2  (endoplasmic reticulum)
   Genes: PTGIS
   Evidence: PMID 15115769

4. MAR01310
   6-oxo-prostaglandin F1alpha ⇌ H2O + prostaglandin I2  (endoplasmic reticulum)
   Evidence: PMID 10534257

5. MAR01313, EC 5.3.99.5
   prostaglandin H2 → thromboxane A2  (endoplasmic reticulum)
   Genes: TBXAS1
   Evidence: PMID 7925341, 11465543 Closed in the default model.

6. MAR01315
   H2O + thromboxane A2 → thromboxane B2  (endoplasmic reticulum) Closed in the default model.

7. NAD Dependent 11-Hydroxythromboxane B2 Dehydrogenase
   11-dehydro-thromboxane B2 + H+ + NADH ⇌ NAD+ + thromboxane B2  (cytosol)

8. MAR01319
   6-oxo-prostaglandin E1 + H+ + NADH ⇌ 6-oxo-prostaglandin F1alpha + NAD+  (cytosol)

9. MAR01318
   6-oxo-prostaglandin F1alpha → H2O + prostaglandin I2  (cytosol) Closed in the default model.

10. MAR01320
   6-oxo-prostaglandin F1alpha + 2 H+ + 2 NADH ⇌ H2O + 2 NAD+ + prostaglandin F1alpha  (cytosol)

11. MAR01321, EC 4.2.1.-
   H2O + prostaglandin A2 ⇌ prostaglandin E2  (cytosol)
   Genes: RPP14 or SCARF2
   Evidence: PMID 10200320, 234423

12. MAR01324
   H2O + prostaglandin B2 ⇌ prostaglandin E2  (cytosol)
   Evidence: PMID 11447235

13. MAR01341, EC 3.1.-.-
   H2O + prostaglandin-PGE2-glyceryl ester ⇌ glycerol + H+ + prostaglandin E2  (cytosol)
   Evidence: PMID 11447235

14. MAR01342, EC 3.1.-.-
   H2O + prostaglandin-PGE2-1-glyceryl ester ⇌ glycerol + H+ + prostaglandin E2  (cytosol)
   Evidence: PMID 11447235

15. MAR01343, EC 3.1.-.-
   H2O + prostaglandin-PGE2-3-glyceryl ester ⇌ glycerol + H+ + prostaglandin E2  (cytosol)
   Evidence: PMID 11447235

16. MAR01347, EC 3.5.1.99
   2-arachidonoylglycerol + H2O ⇌ arachidonate + glycerol + H+  (cytosol)
   Genes: FAAH
   Evidence: PMID 12023533, 11585048

17. MAR01346, EC 3.5.1.99
   arachidonate + ethanolamine → anandamide + H2O  (cytosol)
   Genes: FAAH
   Evidence: PMID 11585048, 12023533, 12060782, 11585048

18. MAR01364
   arachidonate + O2- → 12-peroxy-(5Z,8Z,10E,14Z)-eicosatetraenoate + H+  (cytosol)
   Evidence: PMID 2123555 Closed in the default model.

19. MAR01365
   12-peroxy-(5Z,8Z,10E,14Z)-eicosatetraenoate + ascorbate + O2 → 11,15-cyclo-12,14-cycloperoxy-8-hydroperoxy-(5Z,9E)-eicosadienoate + monodehydroascorbate  (cytosol)
   Evidence: PMID 2123555

20. MAR01366
   11,15-cyclo-12,14-cycloperoxy-8-hydroperoxy-(5Z,9E)-eicosadienoate + 4 H+ ⇌ 11,15-cyclo-8,12,14-trihydroxy-(5Z,9E)-eicosadienoic acid + H2O  (cytosol)
   Evidence: PMID 2123555

21. MAR01322, EC 5.3.-.-
   prostaglandin A2 → prostaglandin C2  (cytosol)
   Evidence: PMID 234423 Closed in the default model.

22. MAR01323, EC 5.3.3.9
   prostaglandin B2 → prostaglandin C2  (cytosol)
   Evidence: PMID 234423 Closed in the default model.

23. MAR01328
   15-keto-prostaglandin F2alpha + H+ + NADH ⇌ NAD+ + prostaglandin F2alpha  (cytosol)

24. MAR01325, EC 1.1.1.188
   NAD+ + prostaglandin F2alpha → H+ + NADH + prostaglandin H2  (cytosol)
   Genes: AKR1C3

25. MAR01312, EC 5.3.99.3
   prostaglandin H2 → prostaglandin E2  (cytosol)
   Genes: PTGES3 or PTGES2 or PTGES
   Evidence: PMID 10922363 Closed in the default model.

26. MAR01330, EC 5.3.99.2
   prostaglandin H2 → prostaglandin D2  (cytosol)
   Genes: PTGDS or HPGDS

27. MAR01329, EC 1.1.1.188
   H+ + NADPH + prostaglandin D2 ⇌ NADP+ + prostaglandin F2alpha  (cytosol)
   Genes: AKR1C3

28. MAR01326, EC 1.1.1.188
   NADP+ + prostaglandin F2alpha → H+ + NADPH + prostaglandin H2  (cytosol)
   Genes: AKR1C3
   Evidence: PMID 12543809, 7948008

29. MAR01327, EC 1.1.1.184, 1.1.1.189
   NADP+ + prostaglandin F2alpha → H+ + NADPH + prostaglandin E2  (cytosol)
   Genes: DHRS4 or CBR1 or CBR3 or AKR1C3

30. MAR01336
   15-dehydro-prostaglandin D2 + H+ + NADPH ⇌ NADP+ + prostaglandin D2  (cytosol)

31. MAR01338
   15-deoxy-delta-12,14-PGD2 + H2O ⇌ prostaglandin D2  (cytosol)

32. MAR01383
   9-deoxy-delta12-PGD2 + H2O ⇌ 2 H+ + prostaglandin D2  (cytosol)
   Evidence: PMID 9755286

33. MAR01333
   H2O + prostaglandin J2 ⇌ prostaglandin D2  (endoplasmic reticulum)
   Evidence: PMID 9755286, 10200320, 10200320, 11786541, 8521498, 8521498, 11786541

34. MAR01334
   15-deoxy-PGD2 + H2O → prostaglandin D2  (cytosol)
   Evidence: PMID 8521498, 11786541 Closed in the default model.

35. MAR01335
   delta-12-prostaglandin J2 + H2O → prostaglandin D2  (endoplasmic reticulum)
   Evidence: PMID 9755286 Closed in the default model.

36. MAR01337
   13,14-dihydro-15-keto-PGD2 ⇌ 15-dehydro-prostaglandin D2 + 2 H+  (cytosol)

37. MAR01339, EC 5.3.99.5
   12(S)-HHT + H+ + malonic-dialdehyde → prostaglandin H2  (cytosol)
   Genes: TBXAS1
   Evidence: PMID 6812567, 6440597, 11097184, 6440597 Closed in the default model.

38. MAR01344, EC 1.1.1.141
   15-oxo-prostaglandin E2-glyceryl ester + H+ + NADPH ⇌ NADP+ + prostaglandin-PGE2-glyceryl ester  (cytosol)
   Genes: HPGD

39. MAR01345
   H2O + prostaglandin-PGB2-glyceryl ester ⇌ prostaglandin-PGE2-glyceryl ester  (cytosol)
   Evidence: PMID 11447235

40. MAR01350, EC 1.14.99.1
   2-arachidonoylglycerol + O2 → 12-hydroperoxyeicosatetraenoate-glyceryl-ester  (cytosol)
   Genes: PTGS2 or PTGS1
   Evidence: PMID 12244105

41. MAR01370, EC 2.5.1.18
   GSH + prostaglandin A2 ⇌ S-(PGA2)-glutathione  (cytosol)
   Genes: MGST1 or GSTO2 or GSTP1 or MGST2 or GSTT2 or GSTZ1 or GSTT2B or GSTM1 or GSTM5 or GSTM3 or MGST3 or PTGES or GSTO1 or HPGDS or GSTM4 or GSTA4 or GSTA3 or GSTA5 or GSTK1 or GSTM2 or GSTA1 or GSTA2
   Evidence: PMID 9755286

42. MAR01374
   15-deoxy-delta-12,14-PGJ2 + H2O ⇌ delta-12-prostaglandin J2  (cytosol)

43. MAR01373
   delta-12-prostaglandin J2 ⇌ prostaglandin J2  (cytosol)

44. MAR01332
   H2O + prostaglandin J2 → prostaglandin D2  (cytosol)
   Evidence: PMID 9755286, 10200320, 10200320, 11786541, 8521498, 8521498, 11786541 Closed in the default model.

45. MAR01367, EC 1.1.1.188, 2.5.1.18
   GSH + prostaglandin J2 ⇌ S-(PGJ2)-glutathione  (cytosol)
   Genes: MGST1 or GSTO2 or GSTP1 or MGST2 or GSTT2 or GSTZ1 or GSTT2B or GSTM1 or GSTM5 or GSTM3 or MGST3 or PTGES or GSTO1 or HPGDS or GSTM4 or GSTA4 or GSTA3 or GSTA5 or AKR1C3 or GSTK1 or GSTM2 or GSTA1 or GSTA2
   Evidence: PMID 9755286, 9755286

46. MAR01375
   15-deoxy-prostaglandin J2 + H2O ⇌ prostaglandin J2  (cytosol)
   Evidence: PMID 10200320, 8521498, 11786541

47. MAR01379, EC 2.5.1.18
   delta-12-prostaglandin J2 + GSH ⇌ S-(9-deoxy-delta9,12-PGD2)-glutathione  (cytosol)
   Genes: MGST1 or GSTO2 or GSTP1 or MGST2 or GSTT2 or GSTZ1 or GSTT2B or GSTM1 or GSTM5 or GSTM3 or MGST3 or PTGES or GSTO1 or HPGDS or GSTM4 or GSTA4 or GSTA3 or GSTA5 or GSTK1 or GSTM2 or GSTA1 or GSTA2
   Evidence: PMID 9755286

48. MAR01382, EC 1.1.1.188
   H+ + NADPH + S-(9-deoxy-delta9,12-PGD2)-glutathione ⇌ NADP+ + S-(11-OH-9-deoxy-delta9,12-PGD2)-glutathione  (cytosol)
   Genes: AKR1C3
   Evidence: PMID 9755286

49. MAR01376
   15-deoxy-prostaglandin J2 + H2O → delta-12-prostaglandin J2  (cytosol)
   Evidence: PMID 11786541, 8521498, 11786541, 8521498 Closed in the default model.

50. MAR01384, EC 2.5.1.18
   9-deoxy-delta12-PGD2 + GSH ⇌ S-(9-deoxy-delta12-PGD2)-glutathione  (cytosol)
   Genes: MGST1 or GSTO2 or GSTP1 or MGST2 or GSTT2 or GSTZ1 or GSTT2B or GSTM1 or GSTM5 or GSTM3 or MGST3 or PTGES or GSTO1 or HPGDS or GSTM4 or GSTA4 or GSTA3 or GSTA5 or GSTK1 or GSTM2 or GSTA1 or GSTA2
   Evidence: PMID 9755286

51. MAR01387, EC 1.1.1.188
   H+ + NADPH + S-(9-deoxy-delta12-PGD2)-glutathione ⇌ NADP+ + S-(11-hydroxy-9-deoxy-delta12-PGD2)-glutathione  (cytosol)
   Genes: AKR1C3
   Evidence: PMID 9755286

52. MAR01388, EC 1.13.11.33
   dihomo-gamma-linolenate + O2 → 15-HpETrE  (cytosol)
   Genes: ALOX15 or ALOX15B Closed in the default model.

53. MAR01389
   15(S)-HETrE + H2O → 15-HpETrE + 2 H+  (cytosol)
   Evidence: PMID 10617998, 1329675 Closed in the default model.

54. MAR01390, EC 1.14.99.1
   dihomo-gamma-linolenate + 2 O2 → prostaglandin G1  (cytosol)
   Genes: PTGS2 or PTGS1
   Evidence: PMID 9115911, 9732298 Closed in the default model.

55. MAR01391, EC 1.14.99.1
   dihomo-gamma-linolenate + 2 O2 → prostaglandin G1  (endoplasmic reticulum)
   Genes: PTGS2 or PTGS1
   Evidence: PMID 9115911, 9732298

56. MAR01393, EC 1.14.99.1
   2 H+ + prostaglandin G1 ⇌ H2O + prostaglandin H1  (endoplasmic reticulum)
   Genes: PTGS2 or PTGS1

57. MAR01395, EC 4.2.1.-
   H2O + prostaglandin A1 ⇌ prostaglandin E1  (cytosol)
   Genes: RPP14 or SCARF2
   Evidence: PMID 234423

58. MAR01394, EC 5.3.99.3
   prostaglandin E1 → prostaglandin H1  (cytosol)
   Genes: PTGES3 or PTGES2 or PTGES
   Evidence: PMID 9732298, 9115911 Closed in the default model.

59. MAR01398, EC 2.5.1.18
   GSH + prostaglandin A1 ⇌ S-(PGA1)-glutathione  (cytosol)
   Genes: MGST1 or GSTO2 or GSTP1 or MGST2 or GSTT2 or GSTZ1 or GSTT2B or GSTM1 or GSTM5 or GSTM3 or MGST3 or PTGES or GSTO1 or HPGDS or GSTM4 or GSTA4 or GSTA3 or GSTA5 or GSTK1 or GSTM2 or GSTA1 or GSTA2
   Evidence: PMID 9755286

60. MAR01401, EC 5.3.3.9
   prostaglandin A1 → prostaglandin C1  (cytosol)
   Evidence: PMID 234423 Closed in the default model.

61. MAR01402, EC 5.3.3.9
   prostaglandin B1 → prostaglandin C1  (cytosol)
   Evidence: PMID 234423 Closed in the default model.

Genes: PTGS2, PTGS1, PTGIS, PTGES3, PTGES2, PTGES, TBXAS1, RPP14, SCARF2, AKR1C3, DHRS4, CBR1, CBR3, PTGDS, HPGDS, HPGD, FAAH, MGST1, GSTO2, GSTP1, MGST2, GSTT2, GSTZ1, GSTT2B, GSTM1, GSTM5, GSTM3, MGST3, GSTO1, GSTM4, GSTA4, GSTA3, GSTA5, GSTK1, GSTM2, GSTA1, GSTA2, ALOX15, ALOX15B

Subsystem: Prostaglandin biosynthesis